Lactobacillus delbrueckii subsp. jakobsenii ZN7a-9 = DSM 26046 (Tjmoutinho/Lactobacillus): Valine, leucine and isoleucine degradation
Organism: Lactobacillus delbrueckii subsp. jakobsenii
4 reactions and 2 genes.
The model file names no subsystems; reactions are grouped by the subsystem or pathway that their identifiers have in BiGG, VMH, KEGG or MetaCyc, so a group may be only a fragment of its pathway.

1. L-Isoleucine:2-oxoglutarate aminotransferase, EC 2.6.1.42
   2-Oxoglutarate + L-Isoleucine ⇌ L-Glutamate + 3MOP  (cytosol)
   Genes: 1217420_._5_._peg_._314

2. L-Valine:2-oxoglutarate aminotransferase, EC 2.6.1.42, 2.6.1.6
   2-Oxoglutarate + L-Valine ⇌ L-Glutamate + 3-Methyl-2-oxobutanoate  (cytosol)
   Genes: 1217420_._5_._peg_._314

3. L-Leucine:2-oxoglutarate aminotransferase, EC 2.6.1.42, 2.6.1.6, 2.6.1.67
   2-Oxoglutarate + L-Leucine ⇌ L-Glutamate + 4MOP  (cytosol)
   Genes: 1217420_._5_._peg_._314

4. acetyl-CoA:propanoyl-CoA 2-C-acetyltransferase, EC 2.3.1.16, 2.3.1.9
   Acetyl-CoA + Propionyl-CoA ⇌ CoA + 2-Methylacetoacetyl-CoA  (cytosol)
   Genes: 1217420_._5_._peg_._1593

Genes: 1217420_._5_._peg_._314, 1217420_._5_._peg_._1593